Cardiolipin Biosynthesis CL(12:0/a-13:0/15:0/i-17:0) (SMP0191699, PW193391)

Organism: Homo sapiens
Category: Metabolite Pathway / Metabolic

Description
Cardiolipin (CL) is an important component of the inner mitochondrial membrane where it constitutes about 20% of the total lipid composition. It is essential for the optimal function of numerous enzymes that are involved in mitochondrial energy metabolism (Wikipedia). Cardiolipin biosynthesis occurs mainly in the mitochondria, but there also exists an alternative synthesis route for CDP-diacylglycerol that takes place in the endoplasmic reticulum. This second route may supplement this pathway. All membrane-localized enzymes are coloured dark green in the image. First, dihydroxyacetone phosphate (or glycerone phosphate) from glycolysis is used by the cytosolic enzyme glycerol-3-phosphate dehydrogenase [NAD(+)] to synthesize sn-glycerol 3-phosphate. Second, the mitochondrial outer membrane enzyme glycerol-3-phosphate acyltransferase esterifies an acyl-group to the sn-1 position of sn-glycerol 3-phosphate to form 1-acyl-sn-glycerol 3-phosphate (lysophosphatidic acid or LPA). Third, the enzyme 1-acyl-sn-glycerol-3-phosphate acyltransferase converts LPA into phosphatidic acid (PA or 1,2-diacyl-sn-glycerol 3-phosphate) by esterifying an acyl-group to the sn-2 position of the glycerol backbone. PA is then transferred to the inner mitochondrial membrane to continue cardiolipin synthesis. Fourth, magnesium-dependent phosphatidate cytidylyltransferase catalyzes the conversion of PA into CDP-diacylglycerol. Fifth, CDP-diacylglycerol--glycerol-3-phosphate 3-phosphatidyltransferase synthesizes phosphatidylglycerophosphate (PGP). Sixth, phosphatidylglycerophosphatase and protein-tyrosine phosphatase dephosphorylates PGP to form phosphatidylglycerol (PG). Last, cardiolipin synthase catalyzes the synthesis of cardiolipin by transferring a phosphatidyl group from a second CDP-diacylglycerol to PG. It requires a divalent metal cation cofactor.

Reactions among these elements
1. Dihydroxyacetone phosphate + NADH => Glycerol 3-phosphate + NAD; catalyst: Glycerol-3-phosphate dehydrogenase [NAD(+)], cytoplasmic (GPD1)
2. Lauroyl-CoA + Glycerol 3-phosphate => Coenzyme A + LysoPA(12:0/0:0); catalyst: Glycerol-3-phosphate acyltransferase (GPAM), glycerol-3-phosphate acyltransferase

Proteins
Glycerol-3-phosphate dehydrogenase [NAD(+)], cytoplasmic (GPD1, P21695); 1-Acyl-sn-glycerol-3-phosphate acyltransferase epsilon (AGPAT5, Q9NUQ2); Phosphatidate cytidylyltransferase 2 (CDS2, O95674); CDP-diacylglycerol--glycerol-3-phosphate 3-phosphatidyltransferase, mitochondrial (PGS1, Q32NB8); Phosphatidylglycerophosphatase and protein-tyrosine phosphatase 1 (PTPMT1, Q8WUK0); Cardiolipin synthase (CRLS1, Q9UJA2); Glycerol-3-phosphate acyltransferase

Genes in the diagram
GPAM

Metabolites
Anteisotridecanoyl-CoA; Coenzyme A; Cytidine monophosphate; Cytidine triphosphate; Dihydroxyacetone phosphate; Glycerol 3-phosphate; Hydrogen Ion; Lauroyl-CoA; LysoPA(12:0/0:0); NAD; NADH; PG(16:0/16:0); Phosphate; Pyrophosphate; Water

References
PMID 16678169, PMID 21173190, PMID 22409430, PMID 18238778, PMID 16460752, PMID 24549054, PMID 7772607, PMID 14702039, PMID 17974005